Cardiolipin Biosynthesis CL(12:0/i-12:0/i-12:0/a-21:0) (SMP0192934)

Organism: Homo sapiens
Category: Metabolite Pathway / Metabolic

Summary:
Cardiolipin (CL) is an important component of the inner mitochondrial membrane where it constitutes about 20% of the total lipid composition. It is essential for the optimal function of numerous enzymes that are involved in mitochondrial energy metabolism (Wikipedia). Cardiolipin biosynthesis occurs mainly in the mitochondria, but there also exists an alternative synthesis route for CDP-diacylglycerol that takes place in the endoplasmic reticulum. This second route may supplement this pathway. All membrane-localized enzymes are coloured dark green in the image. First, dihydroxyacetone phosphate (or glycerone phosphate) from glycolysis is used by the cytosolic enzyme glycerol-3-phosphate dehydrogenase [NAD(+)] to synthesize sn-glycerol 3-phosphate. Second, the mitochondrial outer membrane enzyme glycerol-3-phosphate acyltransferase esterifies an acyl-group to the sn-1 position of sn-glycerol 3-phosphate to form 1-acyl-sn-glycerol 3-phosphate (lysophosphatidic acid or LPA). Third, the enzyme 1-acyl-sn-glycerol-3-phosphate acyltransferase converts LPA into phosphatidic acid (PA or 1,2-diacyl-sn-glycerol 3-phosphate) by esterifying an acyl-group to the sn-2 position of the glycerol backbone. PA is then transferred to the inner mitochondrial membrane to continue cardiolipin synthesis. Fourth, magnesium-dependent phosphatidate cytidylyltransferase catalyzes the conversion of PA into CDP-diacylglycerol. Fifth, CDP-diacylglycerol--glycerol-3-phosphate 3-phosphatidyltransferase synthesizes phosphatidylglycerophosphate (PGP). Sixth, phosphatidylglycerophosphatase and protein-tyrosine phosphatase dephosphorylates PGP to form phosphatidylglycerol (PG). Last, cardiolipin synthase catalyzes the synthesis of cardiolipin by transferring a phosphatidyl group from a second CDP-diacylglycerol to PG. It requires a divalent metal cation cofactor.

Reactions among these elements:
1. Dihydroxyacetone phosphate + NADH => Glycerol 3-phosphate + NAD; enzyme: Glycerol-3-phosphate dehydrogenase [NAD(+)], cytoplasmic (GPD1)
2. Lauroyl-CoA + Glycerol 3-phosphate => Coenzyme A + LysoPA(12:0/0:0); enzyme: Glycerol-3-phosphate acyltransferase (GPAM), glycerol-3-phosphate acyltransferase

Proteins:
Glycerol-3-phosphate dehydrogenase [NAD(+)], cytoplasmic (GPD1, P21695); 1-Acyl-sn-glycerol-3-phosphate acyltransferase epsilon (AGPAT5, Q9NUQ2); Phosphatidate cytidylyltransferase 2 (CDS2, O95674); CDP-diacylglycerol--glycerol-3-phosphate 3-phosphatidyltransferase, mitochondrial (PGS1, Q32NB8); Phosphatidylglycerophosphatase and protein-tyrosine phosphatase 1 (PTPMT1, Q8WUK0); Cardiolipin synthase (CRLS1, Q9UJA2); Glycerol-3-phosphate acyltransferase

Genes in the diagram:
GPAM

Metabolites:
CDP-DG(i-12:0/a-21:0); Coenzyme A; Cytidine monophosphate; Cytidine triphosphate; Dihydroxyacetone phosphate; Glycerol 3-phosphate; Hydrogen Ion; Isododecanoyl-CoA; Lauroyl-CoA; LysoPA(12:0/0:0); NAD; NADH; PG(16:0/16:0); Phosphate; Pyrophosphate; Water

References:
PMID 16678169, PMID 21173190, PMID 22409430, PMID 18238778, PMID 24549054, PMID 7772607, PMID 14702039, PMID 17974005